Glycolysis / Gluconeogenesis in Coprococcus eutactus ATCC 27759
Subsystem of . (ModelSEED/MicrobiomeNotebooks), a genome-scale metabolic model of Coprococcus eutactus ATCC 27759. It holds 16 reactions and 26 genes.
The model file names no subsystems; reactions are grouped by the subsystem or pathway that their identifiers have in BiGG, VMH, KEGG or MetaCyc, so a group may be only a fragment of its pathway.

reaction | equation | compartment | EC | gene rule | PMID
ATP:oxaloacetate carboxy-lyase (transphosphorylating;phosphoenolpyruvate-forming) | ATP + Oxaloacetate => ADP + CO2 + Phosphoenolpyruvate | cytosol | 4.1.1.49 | MKNBNH_09775 | -
ATP:pyruvate 2-O-phosphotransferase | ADP + Phosphoenolpyruvate + H+ => ATP + Pyruvate | cytosol | 2.7.1.40 | MKNBNH_10095 | -
(S)-Lactate:NAD+ oxidoreductase | NAD + L-Lactate <=> NADH + Pyruvate + H+ | cytosol | 1.1.1.27 | MKNBNH_08755 | -
pyruvate:thiamin diphosphate acetaldehydetransferase (decarboxylating) | Pyruvate + TPP + H+ => CO2 + 2-Hydroxyethyl-ThPP | cytosol | 1.2.4.1, 2.2.1.6, 4.1.1.1 | MKNBNH_06780 or MKNBNH_06845 or MKNBNH_05175 or MKNBNH_06850 | -
pyruvate:ferredoxin 2-oxidoreductase (CoA-acetylating) | CoA + Pyruvate + 2 Oxidizedferredoxin => CO2 + Acetyl-CoA + H+ + 2 Reducedferredoxin | cytosol | 1.2.7.-, 1.2.7.1 | MKNBNH_04465 and MKNBNH_04480 and MKNBNH_04475 and MKNBNH_04470 | -
2-phospho-D-glycerate hydro-lyase (phosphoenolpyruvate-forming) | 2-Phospho-D-glycerate <=> H2O + Phosphoenolpyruvate | cytosol | 4.2.1.11 | MKNBNH_10760 | -
D-Glyceraldehyde-3-phosphate:NAD+ oxidoreductase(phosphorylating) | NAD + Phosphate + Glyceraldehyde3-phosphate <=> NADH + H+ + 1,3-Bisphospho-D-glycerate | cytosol | 1.2.1.12, 1.2.1.59 | MKNBNH_07080 | -
ATP:3-phospho-D-glycerate 1-phosphotransferase | ATP + 3-Phosphoglycerate <=> ADP + 1,3-Bisphospho-D-glycerate | cytosol | 2.7.2.3 | MKNBNH_07075 | -
D-glyceraldehyde-3-phosphate aldose-ketose-isomerase | Glyceraldehyde3-phosphate <=> Glycerone-phosphate | cytosol | 5.3.1.1 | MKNBNH_07070 | -
2-Phospho-D-glycerate 2,3-phosphomutase | 2-Phospho-D-glycerate <=> 3-Phosphoglycerate | cytosol | 5.4.2.1, 5.4.2.11, 5.4.2.12 | MKNBNH_02950 or MKNBNH_11635 or MKNBNH_11635 or MKNBNH_07050 | -
Ethanol:NAD+ oxidoreductase | NAD + Ethanol <=> NADH + H+ + Acetaldehyde | cytosol | 1.1.1.1, 1.1.1.71 | MKNBNH_06920 | -
Acetate:CoA ligase (AMP-forming) | ATP + CoA + Acetate => PPi + AMP + Acetyl-CoA + H+ | cytosol | 6.2.1.1 | MKNBNH_00835 | -
alpha-D-Glucose 1-phosphate 1,6-phosphomutase | D-glucose-6-phosphate => Glucose-1-phosphate | cytosol | 5.4.2.2, 5.4.2.5 | MKNBNH_00145 or MKNBNH_01725 or MKNBNH_01730 | -
D-glucose 1-epimerase | D-Glucose <=> beta-D-Glucose | cytosol | 5.1.3.3 | MKNBNH_00335 or MKNBNH_08105 | -
ATP:alpha-D-glucose 6-phosphotransferase | ATP + ALPHA-D-GLUCOSE <=> ADP + H+ + 6-O-phosphonato-alpha-D-glucopyranose | cytosol | 2.7.1.1, 2.7.1.2 | MKNBNH_03630 | -
phosphoglucose mutase | 6-O-phosphonato-alpha-D-glucopyranose => Glucose-1-phosphate | cytosol | 5.4.2.2 | MKNBNH_00145 or MKNBNH_01725 or MKNBNH_01730 | -